# Cardiolipin Biosynthesis CL(14:0/23:0/23:0/a-25:0) (SMP0221533)

Organism: Homo sapiens
Category: Metabolite Pathway / Metabolic

## Description
Cardiolipin (CL) is an important component of the inner mitochondrial membrane where it constitutes about 20% of the total lipid composition. It is essential for the optimal function of numerous enzymes that are involved in mitochondrial energy metabolism (Wikipedia). Cardiolipin biosynthesis occurs mainly in the mitochondria, but there also exists an alternative synthesis route for CDP-diacylglycerol that takes place in the endoplasmic reticulum. This second route may supplement this pathway. All membrane-localized enzymes are coloured dark green in the image. First, dihydroxyacetone phosphate (or glycerone phosphate) from glycolysis is used by the cytosolic enzyme glycerol-3-phosphate dehydrogenase [NAD(+)] to synthesize sn-glycerol 3-phosphate. Second, the mitochondrial outer membrane enzyme glycerol-3-phosphate acyltransferase esterifies an acyl-group to the sn-1 position of sn-glycerol 3-phosphate to form 1-acyl-sn-glycerol 3-phosphate (lysophosphatidic acid or LPA). Third, the enzyme 1-acyl-sn-glycerol-3-phosphate acyltransferase converts LPA into phosphatidic acid (PA or 1,2-diacyl-sn-glycerol 3-phosphate) by esterifying an acyl-group to the sn-2 position of the glycerol backbone. PA is then transferred to the inner mitochondrial membrane to continue cardiolipin synthesis. Fourth, magnesium-dependent phosphatidate cytidylyltransferase catalyzes the conversion of PA into CDP-diacylglycerol. Fifth, CDP-diacylglycerol--glycerol-3-phosphate 3-phosphatidyltransferase synthesizes phosphatidylglycerophosphate (PGP). Sixth, phosphatidylglycerophosphatase and protein-tyrosine phosphatase dephosphorylates PGP to form phosphatidylglycerol (PG). Last, cardiolipin synthase catalyzes the synthesis of cardiolipin by transferring a phosphatidyl group from a second CDP-diacylglycerol to PG. It requires a divalent metal cation cofactor.

## Proteins
Glycerol-3-phosphate dehydrogenase [NAD(+)], cytoplasmic (GPD1, P21695); 1-Acyl-sn-glycerol-3-phosphate acyltransferase epsilon (AGPAT5, Q9NUQ2); Phosphatidate cytidylyltransferase 2 (CDS2, O95674); CDP-diacylglycerol--glycerol-3-phosphate 3-phosphatidyltransferase, mitochondrial (PGS1, Q32NB8); Phosphatidylglycerophosphatase and protein-tyrosine phosphatase 1 (PTPMT1, Q8WUK0); Cardiolipin synthase (CRLS1, Q9UJA2); Glycerol-3-phosphate acyltransferase

## Genes in the diagram
GPAM

## Metabolites
CDP-DG(14:0/18:1(9Z)); Coenzyme A; Cytidine monophosphate; Cytidine triphosphate; Dihydroxyacetone phosphate; Glycerol 3-phosphate; Hydrogen Ion; LysoPA(14:0/0:0); NAD; NADH; Oleoyl-CoA; PA(14:0/18:1(9Z)); PG(16:0/16:0); PGP(14:0/18:1(9Z)); Phosphate; Pyrophosphate; Tetradecanoyl-CoA ; Water

## Reactions among these elements
1. Dihydroxyacetone phosphate + NADH => Glycerol 3-phosphate + NAD; catalyst: Glycerol-3-phosphate dehydrogenase [NAD(+)], cytoplasmic (GPD1)
2. CDP-DG(14:0/18:1(9Z)) + Glycerol 3-phosphate => PGP(14:0/18:1(9Z)) + Cytidine monophosphate; catalyst: CDP-diacylglycerol--glycerol-3-phosphate 3-phosphatidyltransferase, mitochondrial
3. Tetradecanoyl-CoA  + Glycerol 3-phosphate => Coenzyme A + LysoPA(14:0/0:0); catalyst: Glycerol-3-phosphate acyltransferase (GPAM), glycerol-3-phosphate acyltransferase
4. LysoPA(14:0/0:0) + Oleoyl-CoA => Coenzyme A + PA(14:0/18:1(9Z)); catalyst: 1-Acyl-sn-glycerol-3-phosphate acyltransferase epsilon

## References
PMID 16678169, PMID 21173190, PMID 22409430, PMID 16460752, PMID 24549054, PMID 7772607, PMID 14702039, PMID 17974005